Starch and sucrose metabolism in Helicobacter pylori (strain B8)
Subsystem of Path2Models BMID000000141404, a genome-scale metabolic model of Helicobacter pylori (strain B8). It holds 6 reactions and 6 genes.
The model assigns no subsystems; reactions are grouped by the KEGG pathway of their KEGG reaction, so a group may be only a fragment of its pathway. Arrows are two-way because the pipeline did not curate directions.

1. alpha-D-Glucose 6-phosphate ketol-isomerase, EC 5.3.1.9
   beta-D-fructofuranose 6-phosphate(2-) ⇌ alpha-D-glucose 6-phosphate(2-)  (intracellular)
   Genes: HPB8_331 or MetaCyc_GJAE_337_MONOMER

2. alpha-D-Glucose 1-phosphate 1,6-phosphomutase, EC 5.4.2.10, 5.4.2.2, 5.4.2.5, 5.4.2.6, 5.4.2.8
   alpha-D-glucose 6-phosphate(2-) ⇌ alpha-D-glucose 1-phosphate(2-)  (intracellular)
   Genes: HPB8_205

3. UTP:alpha-D-glucose-1-phosphate uridylyltransferase, EC 2.7.7.9
   H(+) + diphosphate(3-) + UDP-D-glucose(2-) ⇌ H(+) + UTP (3-) + alpha-D-glucose 1-phosphate(2-)  (intracellular)
   Genes: HPB8_848 or MetaCyc_GJAE_869_MONOMER

4. ATP:alpha-D-glucose 6-phosphotransferase, EC 2.7.1.1, 2.7.1.2
   H(+) + alpha-D-glucose 6-phosphate(2-) + ADP ⇌ ATP + alpha-D-glucose  (intracellular)
   Genes: HPB8_401

5. alpha-D-Glucose 6-phosphate phosphohydrolase, EC 3.1.3.9
   H2O + alpha-D-glucose 6-phosphate(2-) ⇌ phosphate + alpha-D-glucose  (intracellular)
   Genes: HPB8_401

6. UDP-glucose:NAD+ 6-oxidoreductase, EC 1.1.1.22
   H2O + UDP-D-glucose(2-) + 2 NAD(+) ⇌ 3 H(+) + 2 NADH(2-) + UDP-alpha-D-glucuronate(3-)  (intracellular)

Genes: HPB8_331, MetaCyc_GJAE_337_MONOMER, HPB8_205, HPB8_401, HPB8_848, MetaCyc_GJAE_869_MONOMER